AGORA2 Escherichia coli DEC8A, a genome-scale metabolic model of Escherichia coli DEC8A: subsystems with one or two reactions

1. (3S)-3-Hydroxyacyl-CoA:NAD+ oxidoreductase
   (Hydroxymethylphenyl)succinyl-CoA + NAD+ <-> Benzoylsuccinyl-CoA + H+ + NADH  (cytosol)
   Genes: ECDEC8A_RS13185 or ECDEC8A_RS05670
2. 4-Carboxymethyl-4-methylbut-2-en-1,4-olide methylmutase
   4-Methylmuconolactone <-> 3-Methylmuconolactone  (cytosol)
   Genes: WP_001295318.1
Subsystem: Toluene degradation

1. 3-Hydroxypropionyl-CoA hydro-lyase
   3-hydroxypropanoyl-CoA(4-) <-> H2O + acryloyl-CoA(4-)  (cytosol)
   Genes: (ECDEC8A_RS05670 or ECDEC8A_RS13185) or (WP_001069467.1 or ECDEC8A_RS15775)
Subsystem: Carbon fixation pathways in prokaryotes

1. 2-Aminobut-2-enoate aminohydrolase (spontaneous)
   2-Aminobut-2-enoate + H2O <-> 2-Oxobutanoate + Ammonium  (cytosol)
   Genes: ECDEC8A_RS15400
Subsystem: Glycine, serine and threonine metabolism

1. Acyl-CoA:1-O-alk-1-enyl-glycero-3-phosphocholine 2-O-acyltransferase
   Acyl coenzyme A + 1-Alkenylglycerophosphocholine <-> Choline plasmalogen + CoA + H+  (cytosol)
   Genes: WP_001214184.1
Subsystem: Ether lipid metabolism

1. biuret amidohydrolase
   Biuret + H2O <-> Allophanate + Ammonium  (cytosol)
   Genes: ECDEC8A_RS08515 or WP_000114986.1
2. Biuret amidohydrolase
   Biuret + H2O + H+ <-> CO2 + Ammonium + Urea  (cytosol)
   Genes: WP_000114986.1 or ECDEC8A_RS08515
Subsystem: Atrazine degradation

1. Benzamide diffusion extracellular to periplasm
   Benzamide [extracellular space] <-> Benzamide [periplasm]
Subsystem: Transport, extracellular

1. (3S)-citryl-CoA oxaloacetate-lyase (acetyl-CoA-forming)
   (3S)-Citryl-CoA <-> Acetyl-CoA + H+ + Oxaloacetate  (cytosol)
   Genes: ECDEC8A_RS19650 or WP_000478704.1
Subsystem: C5-branched dibasic acid metabolism

1. Cytochrome c peroxidase, EC 1.11.1.5
   2 Ferrocytochrome C + Hydrogen peroxide + 2 H+ -> 2 Ferricytochrome c + 2 H2O  (cytosol)
   Genes: WP_000784821.1
2. Inorganic Diphosphatase, EC 3.6.1.1
   H2O + Diphosphate -> H+ + 2 phosphate  (cytosol)
   Genes: ECDEC8A_RS03565 or WP_000055075.1
Subsystem: Oxidative phosphorylation

1. 3alpha,7alpha,24-trihydroxy-5beta-cholestanoyl-CoA oxidoreductase (NAD)
   25(S)-trihydroxycoprostanoyl-CoA + NAD+ <-> 3a,7a-Dihydroxy-5b-24-oxocholestanoyl-CoA + H+ + NADH  (cytosol)
   Genes: ECDEC8A_RS05670 or ECDEC8A_RS13185
2. 11-Deoxycorticosterone ketol-isomerase
   11-deoxycorticosterone <-> 20-Hydroxy-3-oxopregn-4-en-21-al  (cytosol)
   Genes: ECDEC8A_RS11040 or WP_000724153.1
Subsystem: Steroid metabolism

1. isochorismatase, EC 3.3.2.1
   H2O + Isochorismate -> 2,3-Dihydro-2,3-dihydroxybenzoate + Pyruvate  (cytosol)
   Genes: ECDEC8A_RS22225
2. 2,3-dihydro-2,3-dihydroxybenzoate dehydrogenase, EC 1.3.1.28
   2,3-Dihydro-2,3-dihydroxybenzoate + NAD+ <-> 2,3-Dihydroxybenzoate + H+ + NADH  (cytosol)
   Genes: ECDEC8A_RS22220
Subsystem: Biosynthesis of siderophore group nonribosomal peptides

1. 2,3-Dimethylmalate pyruvate-lyase
   2,3-Dimethylmalate <-> Propionate + Pyruvate  (cytosol)
   Genes: WP_000639996.1
Subsystem: Nicotine degradation

1. NADH:trimethylamine-N-oxide oxidoreductase, irreversible
   FAD + H2O + trimethylamine -> FADH2 + H+ + Trimethylamine N-oxide  (cytosol)
   Genes: ECDEC8A_RS15615 or ECDEC8A_RS20295
2. NADH:trimethylamine-N-oxide oxidorductase, irreversible
   2 H+ + NADH + Trimethylamine N-oxide -> H2O + NAD+ + trimethylamine  (cytosol)
   Genes: ECDEC8A_RS15615 or ECDEC8A_RS20295
Subsystem: Primary amine metabolism

1. (Gibberellin-9),2-oxoglutarate:oxygen oxidoreductase (3beta-hydroxylating)
   2-Oxoglutarate + Gibberellin A9 + O2 <-> CO2 + Gibberellin A4 + Succinate  (cytosol)
   Genes: WP_000004042.1
2. (Gibberellin-20),2-oxoglutarate:oxygen oxidoreductase (3beta-hydroxylating)
   2-Oxoglutarate + Gibberellin 20 + O2 -> CO2 + Gibberellin 1 + Succinate  (cytosol)
   Genes: WP_000004042.1
Subsystem: Diterpenoid biosynthesis

1. B-galactosidase (Lactulose)
   H2O + Lactulose -> D-Fructose + D-Galactose  (cytosol)
   Genes: 868170.3.495_12.peg
Subsystem: Heparan sulfate degradation

1. glutamyl-tRNA reductase, EC 1.2.1.70
   L-Glutamyl-tRNA(Glu) + H+ + NADPH -> L-Glutamate 1-semialdehyde + NADP+ + tRNA (Glu)  (cytosol)
   Genes: ECDEC8A_RS19185 or WP_001344909.1
2. Glutamyl-tRNA synthetase, EC 6.1.1.17
   ATP + L-glutamate + tRNA (Glu) -> AMP + L-Glutamyl-tRNA(Glu) + Diphosphate  (cytosol)
   Genes: ECDEC8A_RS12980
Subsystem: tRNA Charging

1. Beta-Galactosidase, EC 3.2.1.23
   gibberellin A1(1-) + H2O -> GA2 + D-Galactose  (cytosol)
   Genes: ECDEC8A_RS23405
Subsystem: Glycosphingolipid metabolism

1. Glutathione Peroxidase, EC 1.11.1.9
   5(S)-HPETE(1-) + 2 Reduced glutathione -> 5(S)-HETE + Oxidized glutathione + H2O  (cytosol)
   Genes: ECDEC8A_RS16610 or WP_001154187.1
Subsystem: Arachidonic acid metabolism

1. [Protein]-L-serine epimerase
   Protein serine <-> [Protein]-D-serine  (cytosol)
   Genes: WP_001297798.1 or ECDEC8A_RS05030
2. ATP:protein-L-histidine N(pi)-phosphotransferase
   ATP + Protein histidine -> ADP + H+ + Protein N-pros-phosphohistidine  (cytosol)
   Genes: ECDEC8A_RS09345 or WP_000095707.1 or ECDEC8A_RS13395
Subsystem: Histone phosphorylation

1. cis-2-Methyl-5-isopropylhexa-2,5-dienal dehydrogenase
   cis-2-Methyl-5-isopropylhexa-2,5-dienal + H2O + NAD+ <-> cis-2-Methyl-5-isopropylhexa-2,5-dienoic acid + 2 H+ + NADH  (cytosol)
   Genes: ECDEC8A_RS07860 or WP_001289165.1 or WP_000799952.1
2. trans-2-Methyl-5-isopropylhexa-2,5-dienal dehydrogenase
   H2O + NAD+ + trans-2-Methyl-5-isopropylhexa-2,5-dienal <-> 2 H+ + NADH + trans-2-Methyl-5-isopropylhexa-2,5-dienoic acid  (cytosol)
   Genes: ECDEC8A_RS07860 or WP_001289165.1 or WP_000799952.1
Subsystem: Limonene and pinene degradation

1. Spore photoproduct lyase (EC 4.1.99.-)
   2-Methylnaphthalene + Fumarate -> Naphthyl-2-methyl-succinic acid  (cytosol)
   Genes: WP_001076997.1
Subsystem: Naphthalene degradation

1. Ornithine racemase
   Ornithine <-> D-ornithinium(1+)  (cytosol)
   Genes: ECDEC8A_RS05670 or ECDEC8A_RS13185
Subsystem: D-Arginine and D-ornithine metabolism

1. (Z)-phenylacetaldehyde-oxime hydro-lyase
   (Z)-Phenylacetaldehyde oxime <-> Benzyl cyanide + H2O  (cytosol)
   Genes: ECDEC8A_RS04515 or ECDEC8A_RS19285 or WP_000197848.1
Subsystem: Cyanoamino acid metabolism

1. (R)-Pantetheine Amidohydrolase, EC 3.5.1.92
   H2O + pantetheine -> cysteaminium + (R)-Pantothenate  (cytosol)
   Genes: WP_000368506.1 or ECDEC8A_RS16275
2. ATP:Pantothenate 4-Phosphotransferase, EC 2.7.1.33
   N-[(R)-pantothenoyl]-L-cysteinate + ATP <-> N-((R)-4-Phosphopantothenoyl)-L-cysteine + ADP + H+  (cytosol)
   Genes: ECDEC8A_RS04965
Subsystem: CoA catabolism

1. RE1944, EC 2.3.1.65
   ATP + Lipoate <-> lipoyl-AMP(1-) + Diphosphate  (cytosol)
   Genes: ECDEC8A_RS25585 or ECDEC8A_RS25580
Subsystem: Lipoate metabolism

1. Sedoheptulose 1,7-bisphosphate 1-phosphohydrolase
   H2O + Sedoheptulose 1,7-bisphosphate -> phosphate + Sedoheptulose 7-phosphate  (cytosol)
   Genes: ECDEC8A_RS14715
Subsystem: Carbon fixation in photosynthetic organisms

1. S-Adenosyl-L-methionine:unsaturated-phospholipid methyltransferase
   S-Adenosyl-L-methionine + Phospholipid olefinic fatty acid <-> S-Adenosyl-L-homocysteine + H+ + Phospholipid methylene fatty acid  (cytosol)
   Genes: ECDEC8A_RS05725
Subsystem: Isoquinoline alkaloid biosynthesis

1. Selenophosphate Synthase, EC 2.7.9.3
   ATP + H2O + Selenide -> AMP + phosphate + Selenophosphate  (cytosol)
   Genes: ECDEC8A_RS16175 or (WP_000362869.1 or WP_001344694.1)
Subsystem: Selenoamino acid metabolism

1. Alcohol Dehydrogenase Bile Acid Biosynthesis
   NAD+ + 5beta-cholestane-3alpha,7alpha,26-triol <-> H+ + NADH + 3alpha,7alpha-dihydroxy-5beta-cholestan-26-al  (cytosol)
   Genes: ECDEC8A_RS19050 or WP_000737339.1 or ECDEC8A_RS03390 or ECDEC8A_RS17685 or WP_001345756.1 or ECDEC8A_RS23485 or ECDEC8A_RS07055 or WP_001345322.1
Subsystem: Bile acid synthesis